purine ribonucleosides degradation in an organism or community that the file does not name
Subsystem of Model Exported from COBRA Toolbox (sybirg/S12_gem), a genome-scale metabolic model of an organism or community that the file does not name. It holds 5 reactions and 2 genes.

1. guanosine phosphorylase (RXN0-5199)
   guanosine + phosphate <=> guanine + alpha-D-ribose-1-phosphate  (unknownCompartment1)
   Genes: RPPX_RS01335

2. inosine phosphorylase (INOPHOSPHOR-RXN)
   inosine + phosphate <=> hypoxanthine + alpha-D-ribose-1-phosphate  (unknownCompartment1)
   Genes: RPPX_RS01335
   Evidence: PMID 11337031

3. adenosine phosphorylase (ADENPHOSPHOR-RXN)
   adenosine + phosphate <=> adenine + alpha-D-ribose-1-phosphate  (unknownCompartment1)
   Genes: RPPX_RS01335

4. adenosine deaminase (ADENODEAMIN-RXN)
   adenosine + H+ + H2O => ammonium + inosine  (unknownCompartment1)
   Genes: RPPX_RS06250

5. xanthosine phosphorylase;purine nucleoside phosphorylase (XANTHOSINEPHOSPHORY-RXN)
   phosphate + xanthosine => alpha-D-ribose-1-phosphate + xanthine  (unknownCompartment1)
   Genes: RPPX_RS01335
   Evidence: PMID 11337031, 12180982